# Carbon metabolism - Nocardioides dokdonensis
KEGG pathway ndk01200
Organism: Nocardioides dokdonensis (Prokaryotes > Bacteria > Actinomycetota > Nocardioides)
The steps and any description are KEGG's general ones. This genome's genes are matched to them by orthology.
Class: Pathway map

[Pentose phosphate pathway (Pentose phosphate cycle) (module M00004, complete in this genome)]
Step 1: beta-D-Glucose 6-phosphate => D-Glucono-1,5-lactone 6-phosphate. beta-D-Glucose 6-phosphate + NADP+ <=> D-Glucono-1,5-lactone 6-phosphate + NADPH + H+ (R02736, EC 1.1.1.363, 1.1.1.49). Catalysed by glucose-6-phosphate 1-dehydrogenase: zwf_1 (I601_1067), zwf_2 (I601_1210). Alternatively: beta-D-Glucose 6-phosphate + NAD+ <=> D-Glucono-1,5-lactone 6-phosphate + NADH + H+ (R10907, EC 1.1.1.363). Catalysed by glucose-6-phosphate 1-dehydrogenase: zwf_1, zwf_2.
Step 2: D-Glucono-1,5-lactone 6-phosphate => 6-Phospho-D-gluconate. D-Glucono-1,5-lactone 6-phosphate + H2O <=> 6-Phospho-D-gluconate (R02035, EC 3.1.1.31). Catalysed by 6-phosphogluconolactonase: pgl (I601_3427).
Step 3: 6-Phospho-D-gluconate => D-Ribulose 5-phosphate. 6-Phospho-D-gluconate + NADP+ <=> D-Ribulose 5-phosphate + CO2 + NADPH + H+ (R01528, EC 1.1.1.44). Catalysed by 6-phosphogluconate dehydrogenase: gndA (I601_0509), gntZ (I601_1275). Alternatively: 6-Phospho-D-gluconate + NAD+ <=> D-Ribulose 5-phosphate + CO2 + NADH + H+ (R10221, EC 1.1.1.343). Catalysed by 6-phosphogluconate dehydrogenase: gndA, gntZ.
Step 4: D-Ribulose 5-phosphate <=> D-Xylulose 5-phosphate (R01529, EC 5.1.3.1). Catalysed by ribulose-phosphate 3-epimerase: rpe (I601_3034).
Step 5: From the product of step 3: D-Ribulose 5-phosphate <=> D-Ribose 5-phosphate. D-Ribose 5-phosphate <=> D-Ribulose 5-phosphate (R01056, EC 5.3.1.6). Catalysed by ribose 5-phosphate isomerase B: rpiB (I601_2377).
Step 6: D-Ribose 5-phosphate + D-Xylulose 5-phosphate <=> Sedoheptulose 7-phosphate + D-Glyceraldehyde 3-phosphate. Sedoheptulose 7-phosphate + D-Glyceraldehyde 3-phosphate <=> D-Ribose 5-phosphate + D-Xylulose 5-phosphate (R01641, EC 2.2.1.1). Catalysed by transketolase: tkt (I601_3424).
Step 7: Sedoheptulose 7-phosphate + D-Glyceraldehyde 3-phosphate <=> D-Erythrose 4-phosphate + D-Fructose 6-phosphate (R08575, EC 2.2.1.2). Catalysed by transaldolase: tal (I601_3425).
Step 8: D-Erythrose 4-phosphate + D-Xylulose 5-phosphate <=> D-Fructose 6-phosphate + D-Glyceraldehyde 3-phosphate. D-Fructose 6-phosphate + D-Glyceraldehyde 3-phosphate <=> D-Erythrose 4-phosphate + D-Xylulose 5-phosphate (R01067, EC 2.2.1.1). Catalysed by transketolase: tkt.
Step 9: D-Fructose 6-phosphate <=> alpha-D-Glucose 6-phosphate. alpha-D-Glucose 6-phosphate <=> D-Fructose 6-phosphate (R13199, EC 5.3.1.9). Catalysed by glucose-6-phosphate isomerase: pgi (I601_3426).
Step 10: alpha-D-Glucose 6-phosphate <=> beta-D-Glucose 6-phosphate (R02739, EC 5.3.1.9). Catalysed by glucose-6-phosphate isomerase: pgi.

[Glycolysis (Embden-Meyerhof pathway), glucose => pyruvate (module M00001, complete in this genome)]
Step 1: alpha-D-Glucose => alpha-D-Glucose 6-phosphate. ATP + alpha-D-Glucose <=> ADP + alpha-D-Glucose 6-phosphate (R01786, EC 2.7.1.2). Catalysed by glucokinase: glkA_1 (I601_2681), glkA_2 (I601_2682).
Step 2: alpha-D-Glucose 6-phosphate <=> D-Fructose 6-phosphate. Reaction R13199 (pgi), as in step 9 of module M00004.
Step 3: D-Fructose 6-phosphate => D-Fructose 1,6-bisphosphate. ATP + D-Fructose 6-phosphate <=> ADP + D-Fructose 1,6-bisphosphate (R00756, EC 2.7.1.11). Catalysed by ATP-dependent phosphofructokinase / diphosphate-dependent phosphofructokinase: pfkA1 (I601_2693).
Step 4: D-Fructose 1,6-bisphosphate <=> Glycerone phosphate + D-Glyceraldehyde 3-phosphate (R01068, EC 4.1.2.13). Catalysed by fructose-bisphosphate aldolase, class I: fda (I601_2768); fructose-bisphosphate aldolase, class II: fba (I601_0928).
Step 5: Glycerone phosphate <=> D-Glyceraldehyde 3-phosphate. D-Glyceraldehyde 3-phosphate <=> Glycerone phosphate (R01015, EC 5.3.1.1). Catalysed by triosephosphate isomerase (TIM): tpiA (I601_3431).
Step 6: D-Glyceraldehyde 3-phosphate <=> 3-Phospho-D-glyceroyl phosphate. D-Glyceraldehyde 3-phosphate + Orthophosphate + NAD+ <=> 3-Phospho-D-glyceroyl phosphate + NADH + H+ (R01061, EC 1.2.1.12). Catalysed by glyceraldehyde 3-phosphate dehydrogenase (phosphorylating): gapA (I601_3433).
Step 7: 3-Phospho-D-glyceroyl phosphate <=> 3-Phospho-D-glycerate. ATP + 3-Phospho-D-glycerate <=> ADP + 3-Phospho-D-glyceroyl phosphate (R01512, EC 2.7.2.3). Catalysed by phosphoglycerate kinase: pgk (I601_3432).
Step 8: 3-Phospho-D-glycerate <=> 2-Phospho-D-glycerate. 2-Phospho-D-glycerate <=> 3-Phospho-D-glycerate (R01518, EC 5.4.2.11). Catalysed by 2,3-bisphosphoglycerate-dependent phosphoglycerate mutase: gpmA (I601_1846); 2,3-bisphosphoglycerate-dependent phosphoglycerate mutase: pspB (I601_3273).
Step 9: 2-Phospho-D-glycerate <=> Phosphoenolpyruvate. 2-Phospho-D-glycerate <=> Phosphoenolpyruvate + H2O (R00658, EC 4.2.1.11). Catalysed by enolase 1/2/3: eno (I601_1976).
Step 10: Phosphoenolpyruvate => Pyruvate. ATP + Pyruvate <=> ADP + Phosphoenolpyruvate (R00200, EC 2.7.1.40). Catalysed by pyruvate kinase: pyk (I601_3679).

[Citrate cycle (TCA cycle, Krebs cycle) (module M00009, complete in this genome)]
Step 1: Acetyl-CoA + Oxaloacetate <=> Citrate. Citrate + CoA <=> Acetyl-CoA + H2O + Oxaloacetate (R00351, EC 2.3.3.1). Catalysed by citrate synthase: citA (I601_0696), aarA (I601_1957).
Step 2: Citrate => Isocitrate. Citrate <=> cis-Aconitate + H2O (R01325, EC 4.2.1.3). Catalysed by aconitate hydratase: acnA (I601_3569). Then: Isocitrate <=> cis-Aconitate + H2O (R01900, EC 4.2.1.3). Catalysed by aconitate hydratase: acnA. Alternatively: Citrate <=> Isocitrate (R01324, EC 4.2.1.3). Catalysed by aconitate hydratase: acnA.
Step 3: Isocitrate => 2-Oxoglutarate. Isocitrate + NADP+ <=> Oxalosuccinate + NADPH + H+ (R01899, EC 1.1.1.42). Catalysed by isocitrate dehydrogenase: icd (I601_0262). Then: Oxalosuccinate <=> 2-Oxoglutarate + CO2 (R00268, EC 1.1.1.42). Catalysed by isocitrate dehydrogenase: icd. Alternatively: Isocitrate + NADP+ <=> 2-Oxoglutarate + CO2 + NADPH + H+ (R00267, EC 1.1.1.42). Catalysed by isocitrate dehydrogenase: icd.
Step 4: 2-Oxoglutarate + Enzyme N6-(lipoyl)lysine => [Dihydrolipoyllysine-residue succinyltransferase] S-succinyldihydrolipoyllysine. 2-Oxoglutarate + Thiamin diphosphate <=> 3-Carboxy-1-hydroxypropyl-ThPP + CO2 (R00621, EC 1.2.4.2). Catalysed by multifunctional 2-oxoglutarate metabolism enzyme: kgd (I601_3950). Then: 3-Carboxy-1-hydroxypropyl-ThPP + Enzyme N6-(lipoyl)lysine <=> [Dihydrolipoyllysine-residue succinyltransferase] S-succinyldihydrolipoyllysine + Thiamin diphosphate (R03316, EC 1.2.4.2). Catalysed by multifunctional 2-oxoglutarate metabolism enzyme: kgd. Alternatively: 2-Oxoglutarate + Enzyme N6-(lipoyl)lysine <=> [Dihydrolipoyllysine-residue succinyltransferase] S-succinyldihydrolipoyllysine + CO2 (R01700, EC 1.2.4.2). Catalysed by multifunctional 2-oxoglutarate metabolism enzyme: kgd.
Step 5: [Dihydrolipoyllysine-residue succinyltransferase] S-succinyldihydrolipoyllysine => Succinyl-CoA + Enzyme N6-(dihydrolipoyl)lysine. Succinyl-CoA + Enzyme N6-(dihydrolipoyl)lysine <=> CoA + [Dihydrolipoyllysine-residue succinyltransferase] S-succinyldihydrolipoyllysine (R02570, EC 2.3.1.61). Catalysed by multifunctional 2-oxoglutarate metabolism enzyme: kgd.
Step 6: Enzyme N6-(dihydrolipoyl)lysine => Enzyme N6-(lipoyl)lysine. Enzyme N6-(dihydrolipoyl)lysine + NAD+ <=> Enzyme N6-(lipoyl)lysine + NADH + H+ (R07618, EC 1.8.1.4). Catalysed by dihydrolipoyl dehydrogenase: lpdC (I601_0223), pdhD_1 (I601_1185), pdhD_2 (I601_2882).
Alternative to steps 4-5: 2-Oxoglutarate <=> Succinyl-CoA. 2 Reduced ferredoxin + Succinyl-CoA + CO2 + 2 H+ <=> 2 Oxidized ferredoxin + 2-Oxoglutarate + CoA (R01197, EC 1.2.7.11, 1.2.7.3). Catalysed by 2-oxoglutarate/2-oxoacid ferredoxin oxidoreductase subunit alpha: korA (I601_0767); 2-oxoglutarate/2-oxoacid ferredoxin oxidoreductase subunit beta: korB (I601_0768).
Step 7: Succinyl-CoA <=> Succinate. ATP + Succinate + CoA <=> ADP + Orthophosphate + Succinyl-CoA (R00405, EC 6.2.1.5). Catalysed by succinyl-CoA synthetase alpha subunit: sucD_1 (I601_0276); succinyl-CoA synthetase beta subunit: sucC (I601_0277).
Step 8: Succinate <=> Fumarate. Quinone + Succinate <=> Hydroquinone + Fumarate (R02164, EC 1.3.5.1). Catalysed by succinate dehydrogenase flavoprotein subunit: frdA (I601_0253); succinate dehydrogenase iron-sulfur subunit: frdB (I601_0254); succinate dehydrogenase cytochrome b subunit: I601_0252.
Step 9: Fumarate <=> (S)-Malate. (S)-Malate <=> Fumarate + H2O (R01082, EC 4.2.1.2). Catalysed by fumarate hydratase, class I: fumA (I601_2041); fumarate hydratase, class II: fumC (I601_2038).
Step 10: (S)-Malate <=> Oxaloacetate. (S)-Malate + NAD+ <=> Oxaloacetate + NADH + H+ (R00342, EC 1.1.1.37). Catalysed by malate dehydrogenase: mdh_1 (I601_0266).

[Glycine cleavage system (module M00621, complete in this genome)]
Step 1: Glycine + Lipoylprotein <=> [Protein]-S8-aminomethyldihydrolipoyllysine + CO2 (R03425, EC 1.4.4.2). Catalysed by glycine cleavage system P protein (glycine dehydrogenase): gcvP (I601_3247).
Step 2: [Protein]-S8-aminomethyldihydrolipoyllysine + Tetrahydrofolate <=> Dihydrolipoylprotein + 5,10-Methylenetetrahydrofolate + Ammonia (R04125, EC 2.1.2.10). Catalysed by glycine cleavage system T protein (aminomethyltransferase): gcvT (I601_2885).
Step 3: Dihydrolipoylprotein => Lipoylprotein. Dihydrolipoylprotein + NAD+ <=> Lipoylprotein + NADH + H+ (R03815, EC 1.8.1.4). Catalysed by dihydrolipoyl dehydrogenase: lpdC, pdhD_1, pdhD_2.
Step 4: From the substrate of step 2: Glycine + Tetrahydrofolate => Ammonia + 5,10-Methylenetetrahydrofolate. Glycine + Tetrahydrofolate + NAD+ <=> 5,10-Methylenetetrahydrofolate + Ammonia + CO2 + NADH + H+ (R01221, EC 1.4.1.27). Catalysed by glycine cleavage system P protein (glycine dehydrogenase): gcvP; dihydrolipoyl dehydrogenase: lpdC, pdhD_1, pdhD_2; glycine cleavage system T protein (aminomethyltransferase): gcvT; glycine cleavage system H protein: gcvH (I601_3242).

[Serine biosynthesis, glycerate-3P => serine (module M00020, complete in this genome)]
Step 1: 3-Phospho-D-glycerate => 3-Phosphonooxypyruvate. 3-Phospho-D-glycerate + NAD+ <=> 3-Phosphonooxypyruvate + NADH + H+ (R01513, EC 1.1.1.95). Catalysed by D-3-phosphoglycerate dehydrogenase / 2-oxoglutarate reductase: serA (I601_0499).
Step 2: 3-Phosphonooxypyruvate => O-Phospho-L-serine. O-Phospho-L-serine + 2-Oxoglutarate <=> 3-Phosphonooxypyruvate + L-Glutamate (R04173, EC 2.6.1.52). Catalysed by phosphoserine aminotransferase: serC (I601_0701).
Step 3: O-Phospho-L-serine => L-Serine. O-Phospho-L-serine + H2O <=> L-Serine + Orthophosphate (R00582, EC 3.1.3.3). Catalysed by phosphoserine phosphatase: serB_2 (I601_3380).

[Propanoyl-CoA metabolism, propanoyl-CoA => succinyl-CoA (module M00741, complete in this genome)]
Step 1: Propanoyl-CoA => (S)-Methylmalonyl-CoA. ATP + Propanoyl-CoA + HCO3- <=> ADP + Orthophosphate + (S)-Methylmalonyl-CoA (R01859, EC 6.4.1.3). Catalysed by acetyl-CoA/propionyl-CoA/long-chain acyl-CoA carboxylase, biotin carboxylase, biotin carboxyl carrier protein: accC (I601_0193); acetyl-CoA/propionyl-CoA carboxylase carboxyl transferase subunit: accD6 (I601_3723); propionyl-CoA/long-chain acyl-CoA carboxylase carboxyl transferase subunit: accD5_1 (I601_0182); acyl-CoA carboxylase epsilon subunit: I601_0183.
Step 2: (S)-Methylmalonyl-CoA => (R)-Methylmalonyl-CoA. (R)-Methylmalonyl-CoA <=> (S)-Methylmalonyl-CoA (R02765, EC 5.1.99.1). Catalysed by methylmalonyl-CoA/ethylmalonyl-CoA epimerase: I601_3891.
Step 3: (R)-Methylmalonyl-CoA <=> Succinyl-CoA (R00833, EC 5.4.99.2). Catalysed by methylmalonyl-CoA mutase: mutB_1 (I601_0249), mutA (I601_0250).

[Reductive citrate cycle (Arnon-Buchanan cycle) (module M00173, partly present)]
Step 1: Acetyl-CoA <=> Pyruvate. 2 Reduced ferredoxin + Acetyl-CoA + CO2 + 2 H+ <=> 2 Oxidized ferredoxin + Pyruvate + CoA (R01196, EC 1.2.7.11). Catalysed by 2-oxoglutarate/2-oxoacid ferredoxin oxidoreductase subunit alpha: korA; 2-oxoglutarate/2-oxoacid ferredoxin oxidoreductase subunit beta: korB.
Step 2: Pyruvate => Phosphoenolpyruvate. ATP + Pyruvate + H2O <=> AMP + Phosphoenolpyruvate + Orthophosphate (R00199, EC 2.7.9.2). Catalysed by pyruvate, water dikinase: ppsA (I601_1636). Alternatively: ATP + Pyruvate + Orthophosphate <=> AMP + Phosphoenolpyruvate + Diphosphate (R00206, EC 2.7.9.1). Catalysed by pyruvate, orthophosphate dikinase: ppdK (I601_1284).
Step 3: Phosphoenolpyruvate => Oxaloacetate. Orthophosphate + Oxaloacetate <=> H2O + Phosphoenolpyruvate + CO2 (R00345, EC 4.1.1.31). Catalysed by phosphoenolpyruvate carboxylase: ppc (I601_1449).
Alternative to steps 2-3: Pyruvate => Oxaloacetate. ATP + Pyruvate + HCO3- <=> ADP + Orthophosphate + Oxaloacetate (R00344, EC 6.4.1.1). Catalysed by pyruvate carboxylase: cfiB (I601_0196).
Step 4: Oxaloacetate <=> (S)-Malate. Reaction R00342 (mdh_1), as in step 10 of module M00009.
Step 5: (S)-Malate <=> Fumarate. Reaction R01082 (fumA, fumC), as in step 9 of module M00009.
Step 6: Fumarate <=> Succinate. Reaction R02164 (frdA, frdB, I601_0252), as in step 8 of module M00009.
Step 7: Succinate <=> Succinyl-CoA. Reaction R00405 (sucD_1, sucC), as in step 7 of module M00009.
Step 8: Succinyl-CoA <=> 2-Oxoglutarate. Reaction R01197 (korA, korB), as in the alternative to steps 4-5 of module M00009.
Step 9: 2-Oxoglutarate <=> Isocitrate. Reaction R00267 (icd), as in step 3 of module M00009.
Step 10: Isocitrate => cis-Aconitate. Reaction R01900 (acnA), as in step 2 of module M00009.
Step 11: cis-Aconitate => Citrate. Reaction R01325 (acnA), as in step 2 of module M00009.
Step 12: Citrate => (3S)-Citryl-CoA. Reaction R01322. No gene is listed for this step.
Step 13: (3S)-Citryl-CoA => Oxaloacetate + Acetyl-CoA. Reaction R00354. No gene is listed for this step.

[Reductive pentose phosphate cycle (Calvin cycle) (module M00165, partly present)]
Step 1: CO2 + D-Ribulose 1,5-bisphosphate => 3-Phospho-D-glycerate. Reaction R00024. No gene is listed for this step.
Step 2: 3-Phospho-D-glycerate <=> 3-Phospho-D-glyceroyl phosphate. Reaction R01512 (pgk), as in step 7 of module M00001.
Step 3: 3-Phospho-D-glyceroyl phosphate <=> D-Glyceraldehyde 3-phosphate. Reaction R01061 (gapA), as in step 6 of module M00001.
Step 4: D-Glyceraldehyde 3-phosphate <=> Glycerone phosphate. Reaction R01015 (tpiA), as in step 5 of module M00001.
Step 5: D-Glyceraldehyde 3-phosphate + Glycerone phosphate <=> D-Fructose 1,6-bisphosphate. Reaction R01068 (fda, fba), as in step 4 of module M00001.
Step 6: D-Fructose 1,6-bisphosphate => D-Fructose 6-phosphate. D-Fructose 1,6-bisphosphate + H2O <=> D-Fructose 6-phosphate + Orthophosphate (R00762, EC 3.1.3.11). Catalysed by fructose-1,6-bisphosphatase II: glpX_1 (I601_1285), glpX_2 (I601_2060).
Step 7: D-Fructose 6-phosphate + D-Glyceraldehyde 3-phosphate <=> D-Erythrose 4-phosphate + D-Xylulose 5-phosphate. Reaction R01067 (tkt), as in step 8 of module M00004.
Step 8: D-Erythrose 4-phosphate + Glycerone phosphate => Sedoheptulose 1,7-bisphosphate. Sedoheptulose 1,7-bisphosphate <=> Glycerone phosphate + D-Erythrose 4-phosphate (R01829, EC 4.1.2.13). Catalysed by fructose-bisphosphate aldolase, class I: fda; fructose-bisphosphate aldolase, class II: fba.
Step 9: From the product of step 7: D-Erythrose 4-phosphate + D-Fructose 6-phosphate <=> Sedoheptulose 7-phosphate + D-Glyceraldehyde 3-phosphate. Reaction R08575 (tal), as in step 7 of module M00004.
Step 10: From the product of step 8: Sedoheptulose 1,7-bisphosphate => Sedoheptulose 7-phosphate. Reaction R01845. No gene is listed for this step.
Step 11: Sedoheptulose 7-phosphate + D-Glyceraldehyde 3-phosphate <=> D-Ribose 5-phosphate + D-Xylulose 5-phosphate. Reaction R01641 (tkt), as in step 6 of module M00004.
Step 12: D-Ribose 5-phosphate <=> D-Ribulose 5-phosphate. Reaction R01056 (rpiB), as in step 5 of module M00004.
Step 13: From the product of step 11: D-Xylulose 5-phosphate <=> D-Ribulose 5-phosphate. Reaction R01529 (rpe), as in step 4 of module M00004.
Step 14: D-Ribulose 5-phosphate => D-Ribulose 1,5-bisphosphate. Reaction R01523. No gene is listed for this step.

[Further reactions]
Acetyl-CoA => Malonyl-CoA. ATP + Acetyl-CoA + HCO3- <=> ADP + Orthophosphate + Malonyl-CoA (R00742, EC 6.4.1.2). Catalysed by acetyl-CoA carboxylase biotin carboxyl carrier protein: I601_1405; acetyl-CoA/propionyl-CoA/long-chain acyl-CoA carboxylase, biotin carboxylase, biotin carboxyl carrier protein: accC; acetyl-CoA/propionyl-CoA carboxylase carboxyl transferase subunit: accD6.
3-Hydroxypropionyl-CoA => Propenoyl-CoA. 3-Hydroxypropionyl-CoA <=> Propenoyl-CoA + H2O (R03045, EC 4.2.1.17). Catalysed by 3-hydroxyacyl-CoA dehydrogenase / enoyl-CoA hydratase / 3-hydroxybutyryl-CoA epimerase: fadJ (I601_1115).
L-Malyl-CoA <=> Acetyl-CoA + Glyoxylate (R00473, EC 4.1.3.24). Catalysed by malyl-CoA/(S)-citramalyl-CoA lyase: mcl1 (I601_0974).
Propanoyl-CoA <=> L-erythro-3-Methylmalyl-CoA. Propanoyl-CoA + Glyoxylate <=> L-erythro-3-Methylmalyl-CoA (R00934, EC 4.1.3.24). Catalysed by malyl-CoA/(S)-citramalyl-CoA lyase: mcl1.
(3S)-Citramalyl-CoA <=> Acetyl-CoA + Pyruvate (R00237, EC 4.1.3.25). Catalysed by malyl-CoA/(S)-citramalyl-CoA lyase: mcl1.
Crotonoyl-CoA <=> (S)-3-Hydroxybutanoyl-CoA. (S)-3-Hydroxybutanoyl-CoA <=> Crotonoyl-CoA + H2O (R03026, EC 4.2.1.150, 4.2.1.17). Catalysed by short-chain-enoyl-CoA hydratase: menB_4 (I601_1787); 3-hydroxyacyl-CoA dehydrogenase / enoyl-CoA hydratase / 3-hydroxybutyryl-CoA epimerase: fadJ.
(S)-3-Hydroxybutanoyl-CoA <=> Acetoacetyl-CoA. (S)-3-Hydroxybutanoyl-CoA + NAD+ <=> Acetoacetyl-CoA + NADH + H+ (R01975, EC 1.1.1.35). Catalysed by 3-hydroxyacyl-CoA dehydrogenase / enoyl-CoA hydratase / 3-hydroxybutyryl-CoA epimerase: fadJ.
Acetoacetyl-CoA <=> Acetyl-CoA. 2 Acetyl-CoA <=> CoA + Acetoacetyl-CoA (R00238, EC 2.3.1.16, 2.3.1.9). Catalysed by acetyl-CoA C-acetyltransferase: fadA_1 (I601_0593), fadA_2 (I601_0597), pcaF_1 (I601_0615), I601_0654, fadA_3 (I601_1116), bktB_2 (I601_1183), fadA_4 (I601_2361), I601_3459, fadA_5 (I601_3463), fadI (I601_3532), I601_3890.
(2S)-Ethylmalonyl-CoA <=> (2R)-Ethylmalonyl-CoA (R09979, EC 5.1.99.1). Catalysed by methylmalonyl-CoA/ethylmalonyl-CoA epimerase: I601_3891.
(2R)-Ethylmalonyl-CoA <=> (2S)-Methylsuccinyl-CoA (R09292, EC 5.4.99.63). Catalysed by ethylmalonyl-CoA mutase: mutB_2 (I601_3918).
Hydrogen peroxide => Oxygen. 2 Hydrogen peroxide <=> Oxygen + 2 H2O (R00009, EC 1.11.1.6). Catalysed by catalase: katA (I601_3370).
(S)-Malate <=> Pyruvate. (S)-Malate + NAD+ <=> Pyruvate + CO2 + NADH + H+ (R00214, EC 1.1.1.38). Catalysed by malate dehydrogenase (oxaloacetate-decarboxylating): I601_1335, I601_3957.
5,10-Methylenetetrahydromethanopterin => 5-Methyl-5,6,7,8-tetrahydromethanopterin. 5,10-Methylenetetrahydromethanopterin + Reduced coenzyme F420 <=> 5-Methyl-5,6,7,8-tetrahydromethanopterin + Coenzyme F420 (R04464, EC 1.5.98.2). Catalysed by 5,10-methylenetetrahydromethanopterin reductase: I601_3217.
Acetate => Acetyl-CoA. ATP + Acetate + CoA <=> AMP + Diphosphate + Acetyl-CoA (R00235, EC 6.2.1.1). Catalysed by acetyl-CoA synthetase: acsA (I601_1554).
10-Formyltetrahydrofolate => 5,10-Methenyltetrahydrofolate. 5,10-Methenyltetrahydrofolate + H2O <=> 10-Formyltetrahydrofolate + H+ (R01655, EC 3.5.4.9). Catalysed by methylenetetrahydrofolate dehydrogenase (NADP+) / methenyltetrahydrofolate cyclohydrolase: folD (I601_0269).
5,10-Methenyltetrahydrofolate => 5,10-Methylenetetrahydrofolate. 5,10-Methylenetetrahydrofolate + NADP+ <=> 5,10-Methenyltetrahydrofolate + NADPH (R01220, EC 1.5.1.5). Catalysed by methylenetetrahydrofolate dehydrogenase (NADP+) / methenyltetrahydrofolate cyclohydrolase: folD.
5,10-Methylenetetrahydrofolate => 5-Methyltetrahydrofolate. 5-Methyltetrahydrofolate + NAD+ <=> 5,10-Methylenetetrahydrofolate + NADH + H+ (R07168, EC 1.5.1.54). Catalysed by methylenetetrahydrofolate reductase (NADH): metF (I601_2710).
Propanoyl-CoA => Propenoyl-CoA. Propanoyl-CoA + Oxygen <=> Propenoyl-CoA + Hydrogen peroxide (R12356, EC 1.3.3.6). Catalysed by acyl-CoA oxidase: I601_1658.
3-Oxopropanoate => Acetyl-CoA. 3-Oxopropanoate + CoA + NAD+ <=> Acetyl-CoA + CO2 + NADH + H+ (R00705, EC 1.2.1.18, 1.2.1.27). Catalysed by malonate-semialdehyde dehydrogenase (acetylating) / methylmalonate-semialdehyde dehydrogenase: mmsA (I601_1421).
3-Oxopropanoate => Acetyl-CoA. 3-Oxopropanoate + CoA + NADP+ <=> Acetyl-CoA + CO2 + NADPH + H+ (R00706, EC 1.2.1.18). Catalysed by malonate-semialdehyde dehydrogenase (acetylating) / methylmalonate-semialdehyde dehydrogenase: mmsA.
D-Ribose 5-phosphate <=> 5-Phospho-alpha-D-ribose 1-diphosphate. ATP + D-Ribose 5-phosphate <=> AMP + 5-Phospho-alpha-D-ribose 1-diphosphate (R01049, EC 2.7.6.1). Catalysed by ribose-phosphate pyrophosphokinase: prs (I601_0364).
2-Oxoglutarate <=> L-Glutamate. L-Glutamate + NADP+ + H2O <=> 2-Oxoglutarate + Ammonia + NADPH + H+ (R00248, EC 1.4.1.3). Catalysed by glutamate dehydrogenase (NAD(P)+): gdhA_1 (I601_1826).
(Z)-But-2-ene-1,2,3-tricarboxylate <=> (2S,3R)-3-Hydroxybutane-1,2,3-tricarboxylate. (2S,3R)-3-Hydroxybutane-1,2,3-tricarboxylate <=> (Z)-But-2-ene-1,2,3-tricarboxylate + H2O (R04425, EC 4.2.1.99). Catalysed by aconitate hydratase A / 2-methylisocitrate dehydratase: acnA.
Pyruvate => Acetyl-CoA. Pyruvate + CoA + NAD+ <=> Acetyl-CoA + CO2 + NADH + H+ (R00209, EC 1.2.1.104). Catalysed by pyruvate dehydrogenase E1 component subunit alpha: pdhA (I601_1188); pyruvate dehydrogenase E1 component subunit beta: bfmBAB (I601_1187); pyruvate dehydrogenase E1 component: aceE_1 (I601_0379), aceE_2 (I601_2088), aceE_3 (I601_3716); dihydrolipoyl dehydrogenase: lpdC, pdhD_1, pdhD_2; pyruvate dehydrogenase E2 component (dihydrolipoyllysine-residue acetyltransferase): pdhC_2 (I601_1186), aceF (I601_2881).
Butanoyl-CoA => Crotonoyl-CoA. Butanoyl-CoA + FAD <=> FADH2 + Crotonoyl-CoA (R01175, EC 1.3.3.6). Catalysed by acyl-CoA oxidase: I601_1658.
Crotonoyl-CoA => Butanoyl-CoA. Butanoyl-CoA + NADP+ <=> Crotonoyl-CoA + NADPH + H+ (R09738, EC 1.3.1.86). Catalysed by crotonyl-CoA reductase: ccr_1 (I601_3892).
(S)-3-Hydroxybutanoyl-CoA <=> Acetoacetyl-CoA. (S)-3-Hydroxybutanoyl-CoA + NADP+ <=> Acetoacetyl-CoA + NADPH + H+ (R01976, EC 1.1.1.157). Catalysed by 3-hydroxybutyryl-CoA dehydrogenase: fadB2_1 (I601_0852), fadB2_2 (I601_3903).
2-Oxoglutarate => Succinyl-CoA. 2-Oxoglutarate + CoA + NAD+ <=> Succinyl-CoA + CO2 + NADH + H+ (R08549, EC 1.2.1.105). Catalysed by dihydrolipoyl dehydrogenase: lpdC, pdhD_1, pdhD_2; multifunctional 2-oxoglutarate metabolism enzyme: kgd.
alpha-D-Glucose 6-phosphate <=> beta-D-Fructose 6-phosphate (R02740, EC 5.3.1.9). Catalysed by glucose-6-phosphate isomerase: pgi.
L-Serine => Ammonia + Pyruvate. L-Serine <=> Pyruvate + Ammonia (R00220, EC 4.3.1.19). Catalysed by threonine dehydratase: ilvA (I601_1458), tdcB (I601_2024).
Ammonia => Carbamoyl phosphate. ATP + Ammonia + HCO3- <=> ADP + Carbamoyl phosphate + H2O (R00150, EC 2.7.2.2). Catalysed by carbamate kinase: arcC1_1 (I601_1319), arcC1_2 (I601_2950).
Formate => CO2. Formate + NAD+ <=> H+ + CO2 + NADH (R00519, EC 1.17.1.9). Catalysed by formate dehydrogenase major subunit: fdhA_2 (I601_3992), fdhA_3 (I601_3993); formate dehydrogenase iron-sulfur subunit: fdnH (I601_3991).
D-Gluconic acid => 6-Phospho-D-gluconate. ATP + D-Gluconic acid <=> ADP + 6-Phospho-D-gluconate (R01737, EC 2.7.1.12). Catalysed by gluconokinase: gntK (I601_3765).
Formaldehyde => Formate. Formaldehyde + NAD+ + H2O <=> Formate + NADH + H+ (R00604, EC 1.2.1.46). Catalysed by glutathione-independent formaldehyde dehydrogenase: fdhA_1 (I601_3213).
Formaldehyde => Formate. S-(Hydroxymethyl)glutathione + NAD+ <=> S-Formylglutathione + NADH + H+ (R06983, EC 1.1.1.284). Catalysed by S-(hydroxymethyl)glutathione dehydrogenase / alcohol dehydrogenase: I601_0646, frmA (I601_0649).
Formamide => Formate + Ammonia. Formamide + H2O <=> Formate + Ammonia (R00524, EC 3.5.1.49). Catalysed by formamidase: amdA (I601_2949).

[Modules complete in this genome]
Serine biosynthesis, glycerate-3P => serine (M00020)
Citrate cycle, first carbon oxidation, oxaloacetate => 2-oxoglutarate (M00010)
Citrate cycle, second carbon oxidation, 2-oxoglutarate => oxaloacetate (M00011)
Glycolysis, core module involving three-carbon compounds (M00002)
Pentose phosphate pathway (Pentose phosphate cycle) (M00004)
PRPP biosynthesis, ribose-5P => PRPP (M00005)
Pentose phosphate pathway, oxidative phase, glucose-6P => ribulose-5P (M00006)
Glycolysis (Embden-Meyerhof pathway), glucose => pyruvate (M00001)
Pentose phosphate pathway, non-oxidative phase, fructose-6P => ribose-5P (M00007)
Citrate cycle (TCA cycle, Krebs cycle) (M00009)
Propanoyl-CoA metabolism, propanoyl-CoA => succinyl-CoA (M00741)
Glycine cleavage system (M00621)
CAM (Crassulacean acid metabolism), dark (M00168)
Pyruvate oxidation, pyruvate => acetyl-CoA (M00307)
